Gut microbiome atlas model msp_0208: Amino sugar and nucleotide sugar metabolism
Organism: [Ruminococcus] sp. Marseille-P328 & Blautia sp. 2789STDY5608844 & sp. 2789STDY5608844 (metagenomic species pangenome msp_0208)
14 reactions.
The model file names no subsystems; reactions are grouped by the subsystem or pathway that their identifiers have in BiGG, VMH, KEGG or MetaCyc, so a group may be only a fragment of its pathway.

1. Hexosaminidase (rxn00016), EC 3.2.1.52
   H2O + Chitobiose => 2 N-Acetyl-D-glucosamine  (cytosol)

2. D-Glucosamine 1-phosphate 1,6-phosphomutase (rxn01485), EC 5.4.2.10, 5.4.2.2
   D-Glucosamine1-phosphate <=> D-Glucosamine phosphate  (cytosol)

3. D-Glucosamine-6-phosphate ketol-isomerase(deaminating) (rxn00552), EC 3.5.99.6
   H2O + D-Glucosamine phosphate <=> NH3 + D-fructose-6-phosphate  (cytosol)

4. N-Acetylneuraminate 9-phosphate pyruvate-lyase (rxn03064), EC 2.5.1.56, 2.5.1.57
   H2O + Phosphoenolpyruvate + N-Acetylmannosamine 6-phosphate => Phosphate + H+ + N-Acetylneuraminate 9-phosphate  (cytosol)

5. Acetyl-CoA:D-glucosamine-1-phosphate N-acetyltransferase (rxn03638), EC 2.3.1.157, 2.3.1.4
   Acetyl-CoA + D-Glucosamine1-phosphate => CoA + H+ + N-Acetyl-D-glucosamine1-phosphate  (cytosol)

6. UTP:N-acetyl-alpha-D-glucosamine-1-phosphate uridylyltransferase (rxn00293), EC 2.7.7.23
   UTP + N-Acetyl-D-glucosamine1-phosphate <=> PPi + UDP-N-acetylglucosamine  (cytosol)

7. UDP-N-acetyl-D-glucosamine 2-epimerase (rxn00297), EC 5.1.3.14
   UDP-N-acetylglucosamine <=> UDP-N-acetyl-D-mannosamine  (cytosol)

8. rxn01953, EC 3.1.4.-, 5.1.3.14
   H2O + UDP-N-acetyl-D-mannosamine => UDP + N-Acetyl-D-mannosamine  (cytosol)

9. N-Acetylneuraminate pyruvate-lyase (pyruvate-phosphorylating) (rxn01316), EC 2.5.1.56, 4.1.3.19
   H2O + Phosphoenolpyruvate + N-Acetyl-D-mannosamine => Phosphate + H+ + Neu5Ac  (cytosol)

10. Phosphoenolpyruvate:UDP-N-acetyl-D-glucosamine (rxn00461), EC 2.5.1.7
   UDP-N-acetylglucosamine + Phosphoenolpyruvate <=> Phosphate + H+ + UDP-N-acetylglucosamine enolpyruvate  (cytosol)

11. UDP-N-acetylmuramate:NADP+ oxidoreductase (rxn02284), EC 1.1.1.158
   NADH + H+ + UDP-N-acetylglucosamine enolpyruvate => NAD + UDP-MurNAc  (cytosol)

12. UDP-N-acetylmuramate:NADP+ oxidoreductase (rxn02285), EC 1.1.1.158
   NADPH + H+ + UDP-N-acetylglucosamine enolpyruvate => NADP + UDP-MurNAc  (cytosol)

13. N-acetylmuramate 6-phosphate hydrolase (rxn08044), EC 4.2.1.126
   H2O + MurNAc 6-phosphate => D-Lactate + N-Acetyl-D-glucosamine 6-phosphate  (cytosol)

14. N-Acetyl-D-glucosamine-6-phosphate amidohydrolase (rxn01484), EC 3.5.1.25
   H2O + N-Acetyl-D-glucosamine 6-phosphate => Acetate + D-Glucosamine phosphate  (cytosol)